# Alanine, aspartate and glutamate metabolism - Agathobacter rectalis DSM 17629
KEGG pathway ert00250
Organism: Agathobacter rectalis DSM 17629 (Prokaryotes > Bacteria > Clostridia > Agathobacter)
The steps and any description are KEGG's general ones. This genome's genes are matched to them by orthology.
Class: Metabolism > Amino acid metabolism

Reactions
  L-Glutamate <=> Ammonia + 2-Oxoglutarate. L-Glutamate + NADP+ + H2O <=> 2-Oxoglutarate + Ammonia + NADPH + H+ (R00248, EC 1.4.1.13, 1.4.1.4). Catalysed by glutamate dehydrogenase (NADP+): EUR_06210; glutamate synthase (NADPH) large chain: EUR_18430; glutamate synthase (NADPH) small chain: EUR_14120, EUR_18420.
  L-Glutamine + 2-Oxoglutarate => L-Glutamate. 2 L-Glutamate + NADP+ <=> L-Glutamine + 2-Oxoglutarate + NADPH + H+ (R00114, EC 1.4.1.13). Catalysed by glutamate synthase (NADPH) large chain: EUR_18430; glutamate synthase (NADPH) small chain: EUR_14120, EUR_18420.
  L-Glutamate => L-Glutamine. ATP + L-Glutamate + Ammonia <=> ADP + Orthophosphate + L-Glutamine (R00253, EC 6.3.1.2). Catalysed by glutamine synthetase: EUR_03220, EUR_26000.
  L-Glutamine => Ammonia + L-Glutamate. L-Glutamine + H2O <=> L-Glutamate + Ammonia (R00256, EC 6.3.5.5). Catalysed by carbamoyl-phosphate synthase large subunit: EUR_03500; carbamoyl-phosphate synthase small subunit: EUR_03490.
  L-Glutamine => Carbamoyl phosphate. 2 ATP + L-Glutamine + HCO3- + H2O <=> 2 ADP + Orthophosphate + L-Glutamate + Carbamoyl phosphate (R00575, EC 6.3.5.5). Catalysed by carbamoyl-phosphate synthase large subunit: EUR_03500; carbamoyl-phosphate synthase small subunit: EUR_03490.
  L-Glutamine => D-Glucosamine 6-phosphate. L-Glutamine + D-Fructose 6-phosphate <=> L-Glutamate + D-Glucosamine 6-phosphate (R00768, EC 2.6.1.16). Catalysed by glutamine---fructose-6-phosphate transaminase (isomerizing): EUR_03570.
  L-Alanine <=> Pyruvate. L-Alanine + 2-Oxoglutarate <=> Pyruvate + L-Glutamate (R00258, EC 2.6.1.2). Catalysed by alanine-synthesizing transaminase: EUR_23200.
  L-Aspartate <=> Oxaloacetate. L-Aspartate + 2-Oxoglutarate <=> Oxaloacetate + L-Glutamate (R00355, EC 2.6.1.1). Catalysed by aspartate aminotransferase: EUR_01980.
  L-Aspartate => Oxaloacetate. L-Aspartate + H2O + Oxygen <=> Oxaloacetate + Ammonia + Hydrogen peroxide (R00357, EC 1.4.3.16). Catalysed by L-aspartate oxidase: EUR_20650.
  L-Aspartate => L-Asparagine. ATP + L-Aspartate + Ammonia <=> AMP + Diphosphate + L-Asparagine (R00483, EC 6.3.1.1). Catalysed by aspartate--ammonia ligase: EUR_23140.
  L-Aspartate <=> L-Asparagine. ATP + L-Aspartate + L-Glutamine + H2O <=> AMP + Diphosphate + L-Asparagine + L-Glutamate (R00578, EC 6.3.5.4). Catalysed by asparagine synthase (glutamine-hydrolysing): EUR_30780.
  L-Aspartate => N6-(1,2-Dicarboxyethyl)-AMP. GTP + IMP + L-Aspartate <=> GDP + Orthophosphate + N6-(1,2-Dicarboxyethyl)-AMP (R01135, EC 6.3.4.4). Catalysed by adenylosuccinate synthase: EUR_21140, EUR_18370.
  N6-(1,2-Dicarboxyethyl)-AMP => Fumarate. N6-(1,2-Dicarboxyethyl)-AMP <=> Fumarate + AMP (R01083, EC 4.3.2.2). Catalysed by adenylosuccinate lyase: EUR_09340.
  L-Aspartate => N-Carbamoyl-L-aspartate. Carbamoyl phosphate + L-Aspartate <=> Orthophosphate + N-Carbamoyl-L-aspartate (R01397, EC 2.1.3.2). Catalysed by aspartate carbamoyltransferase catalytic subunit: EUR_27760; aspartate carbamoyltransferase regulatory subunit: EUR_27770.
  L-Aspartate => N-(L-Arginino)succinate. ATP + L-Citrulline + L-Aspartate <=> AMP + Diphosphate + N-(L-Arginino)succinate (R01954, EC 6.3.4.5). Catalysed by argininosuccinate synthase: EUR_11830.
  N-(L-Arginino)succinate => Fumarate. N-(L-Arginino)succinate <=> Fumarate + L-Arginine (R01086, EC 4.3.2.1). Catalysed by argininosuccinate lyase: EUR_17320.
